Fluorobenzoate degradation in Felis catus
Subsystem of Path2Models BMID000000142153, a genome-scale metabolic model of Felis catus. It holds 1 reaction and 1 gene.
The model assigns no subsystems; reactions are grouped by the KEGG pathway of their KEGG reaction, so a group may be only a fragment of its pathway. Arrows are two-way because the pipeline did not curate directions.

1. 4-fluoromuconolactone lactonohydrolase, EC 3.1.1.45
   H2O + 4-Fluoromuconolactone ⇌ 2 H(+) + maleylacetate + fluoride  (intracellular)
   Genes: CMBL